# Pinene, camphor and geraniol degradation - Bacillus amyloliquefaciens LFB112
KEGG pathway bamf00907
Organism: Bacillus amyloliquefaciens LFB112 (Prokaryotes > Bacteria > Bacilli > Bacillus)
The steps and any description are KEGG's general ones. This genome's genes are matched to them by orthology.
Class: Metabolism > Metabolism of terpenoids and polyketides

[Reactions]
3-Hydroxy-3-(4-methylpent-3-en-1-yl)glutaryl-CoA => 7-Methyl-3-oxo-6-octenoyl-CoA. 3-Hydroxy-3-(4-methylpent-3-en-1-yl)glutaryl-CoA <=> 7-Methyl-3-oxo-6-octenoyl-CoA + Acetate (R08090, EC 4.1.3.4). Catalysed by hydroxymethylglutaryl-CoA lyase: U722_09705.
7-Methyl-3-oxo-6-octenoyl-CoA => 5-Methylhex-4-enoyl-CoA. 7-Methyl-3-oxo-6-octenoyl-CoA + CoA <=> 5-Methylhex-4-enoyl-CoA + Acetyl-CoA (R08091, EC 2.3.1.16). Catalysed by acetyl-CoA acyltransferase: U722_16090.
5-Methyl-3-oxo-4-hexenoyl-CoA => 3-Methylcrotonyl-CoA. 5-Methyl-3-oxo-4-hexenoyl-CoA + CoA <=> 3-Methylcrotonyl-CoA + Acetyl-CoA (R08095, EC 2.3.1.16). Catalysed by acetyl-CoA acyltransferase: U722_16090.
